One subsystem of Generated by homology with MetaCyc database (JunGeng/Microbiota-D3), a genome-scale metabolic model of Anaerobutyricum hallii DSM 3353: 5 reactions and 6 genes.

1. FAD synthetase;FMN adenylyltransferase, EC 2.7.7.2
   ATP + FMN + H+ -> FAD + diphosphate  (system)
   Genes: KDJ91_RS09030 [WP_005346323.1]

2. 3,4-dihydroxy-2-butanone-4-phosphate synthase;3,4-dihydroxy-2-butanone 4-phosphate synthase;3,4 dihydroxy-2-butanone-4-phosphate synthase, EC 4.1.99.12
   D-ribulose 5-phosphate -> 1-deoxy-L-glycero-tetrulose 4-phosphate + formate + H+  (system)
   Genes: KDJ91_RS00850 [WP_005349356.1]

3. 6,7-dimethyl-8-ribityllumazine synthase, EC 2.5.1.78
   5-amino-6-(D-ribitylamino)uracil + 1-deoxy-L-glycero-tetrulose 4-phosphate -> 6,7-dimethyl-8-(1-D-ribityl)lumazine + H+ + phosphate + 2 H2O  (system)
   Genes: ribH [WP_022170043.1]

4. riboflavine synthetase;riboflavin synthase;riboflaving synthase, EC 2.5.1.9
   2 6,7-dimethyl-8-(1-D-ribityl)lumazine + H+ -> 5-amino-6-(D-ribitylamino)uracil + riboflavin  (system)
   Genes: ribE [WP_044923137.1]

5. 5-amino-6-(5-phospho-D-ribitylamino)uracil phosphatase, EC 3.1.3.104
   5-amino-6-(5-phospho-D-ribitylamino)uracil + H2O -> 5-amino-6-(D-ribitylamino)uracil + phosphate  (system)
   Genes: KDJ91_RS06205 [WP_005347345.1] or KDJ91_RS09385 [WP_005347693.1]

Genes: KDJ91_RS09030, KDJ91_RS00850, KDJ91_RS06205, KDJ91_RS09385, ribE, ribH

Subsystem: flavin biosynthesis II (archaea)